A KEGG organism pathway
Organism: Serratia sp. FS14 (Prokaryotes > Bacteria > Enterobacteria > Serratia)
The steps and any description are KEGG's general ones. This genome's genes are matched to them by orthology.

[Reaction sequence 1 (genes listed for only part of it)]
1) L-Glutamate => 4-Aminobutanoate. Reaction R00261. No gene is listed for this step.
2) 4-Aminobutanoate <=> Succinate semialdehyde. 4-Aminobutanoate + 2-Oxoglutarate <=> Succinate semialdehyde + L-Glutamate (R01648, EC 2.6.1.19). Catalysed by 4-aminobutyrate aminotransferase: L085_06865.
3) Succinate semialdehyde => Succinate. Succinate semialdehyde + NAD+ + H2O <=> Succinate + NADH + H+ (R00713, EC 1.2.1.16). Catalysed by succinate-semialdehyde dehydrogenase / glutarate-semialdehyde dehydrogenase: L085_06870, L085_08230, L085_13055, L085_16090. Alternatively: Succinate semialdehyde + NADP+ + H2O <=> Succinate + NADPH + H+ (R00714, EC 1.2.1.16, 1.2.1.79). Catalysed by succinate-semialdehyde dehydrogenase / glutarate-semialdehyde dehydrogenase: L085_06870, L085_08230, L085_13055, L085_16090.

[Further reactions]
- Acetyl-CoA <=> Acetoacetyl-CoA. 2 Acetyl-CoA <=> CoA + Acetoacetyl-CoA (R00238, EC 2.3.1.9). Catalysed by acetyl-CoA C-acetyltransferase: L085_01405.
- Acetoacetate <=> (R)-3-Hydroxybutanoate. (R)-3-Hydroxybutanoate + NAD+ <=> Acetoacetate + NADH + H+ (R01361, EC 1.1.1.30). Catalysed by 3-hydroxybutyrate dehydrogenase: L085_01390.
- Acetoacetate <=> Acetoacetyl-CoA. Succinyl-CoA + Acetoacetate <=> Succinate + Acetoacetyl-CoA (R00410, EC 2.8.3.5). Catalysed by 3-oxoacid CoA-transferase subunit A: L085_01415; 3-oxoacid CoA-transferase subunit B: L085_01410.
- Succinate <=> Fumarate. Quinone + Succinate <=> Hydroquinone + Fumarate (R02164, EC 1.3.5.1). Catalysed by succinate dehydrogenase flavoprotein subunit: sdhA (L085_22300); succinate dehydrogenase iron-sulfur subunit: sdhB (L085_22295); succinate dehydrogenase cytochrome b subunit: sdhC (L085_22310); succinate dehydrogenase membrane anchor subunit: sdhD (L085_22305); succinate dehydrogenase flavoprotein subunit: L085_02285; succinate dehydrogenase iron-sulfur subunit: L085_02290; succinate dehydrogenase subunit C: L085_02295; succinate dehydrogenase subunit D: L085_02300.
- (R)-Malate <=> Pyruvate. (R)-Malate + NAD+ <=> Pyruvate + CO2 + NADH + H+ (R00215, EC 1.1.1.83). Catalysed by tartrate dehydrogenase/decarboxylase / D-malate dehydrogenase: L085_08245.
- Pyruvate => Acetyl-CoA. Acetyl-CoA + Formate <=> CoA + Pyruvate (R00212, EC 2.3.1.54). Catalysed by formate C-acetyltransferase: L085_20055.
- Pyruvate => (S)-2-Acetolactate. (S)-2-Acetolactate + CO2 <=> 2 Pyruvate (R00226, EC 2.2.1.6). Catalysed by acetolactate synthase I/II/III large subunit: L085_00585, L085_00655, L085_03740, L085_08175, L085_10960; acetolactate synthase I/III small subunit: ilvH (L085_00580), L085_00660; acetolactate synthase II small subunit: ilvM (L085_03735).
- (S)-2-Acetolactate => (R)-Acetoin. (S)-2-Acetolactate <=> (R)-Acetoin + CO2 (R02948, EC 4.1.1.5). Catalysed by acetolactate decarboxylase: L085_10955.
- Diacetyl => (S)-Acetoin. Diacetyl + NADH + H+ <=> (S)-Acetoin + NAD+ (R09078, EC 1.1.1.304). Catalysed by meso-butanediol dehydrogenase / (S,S)-butanediol dehydrogenase / diacetyl reductase: L085_18355.
- (S)-Acetoin <=> (S,S)-Butane-2,3-diol. (S,S)-Butane-2,3-diol + NAD+ <=> (S)-Acetoin + NADH + H+ (R03707, EC 1.1.1.76). Catalysed by meso-butanediol dehydrogenase / (S,S)-butanediol dehydrogenase / diacetyl reductase: L085_18355.
- Pyruvate => Acetyl-CoA. 2 Reduced ferredoxin + Acetyl-CoA + CO2 + 2 H+ <=> 2 Oxidized ferredoxin + Pyruvate + CoA (R01196, EC 1.2.7.1). Catalysed by pyruvate-ferredoxin/flavodoxin oxidoreductase: L085_15735.
- Butanal => Butanoyl-CoA. Butanal + CoA + NAD+ <=> Butanoyl-CoA + NADH + H+ (R01172, EC 1.2.1.10). Catalysed by acetaldehyde dehydrogenase / alcohol dehydrogenase: L085_15225.
- Crotonoyl-CoA => Butanoyl-CoA. Butanoyl-CoA + NAD+ <=> Crotonoyl-CoA + NADH + H+ (R01171, EC 1.3.1.44). Catalysed by enoyl-[acyl-carrier protein] reductase / trans-2-enoyl-CoA reductase (NAD+): L085_18945.
- Crotonoyl-CoA <=> (S)-3-Hydroxybutanoyl-CoA. (S)-3-Hydroxybutanoyl-CoA <=> Crotonoyl-CoA + H2O (R03026, EC 4.2.1.17). Catalysed by enoyl-CoA hydratase: L085_13135; 3-hydroxyacyl-CoA dehydrogenase / enoyl-CoA hydratase / 3-hydroxybutyryl-CoA epimerase: fadJ (L085_11255); 3-hydroxyacyl-CoA dehydrogenase / enoyl-CoA hydratase / 3-hydroxybutyryl-CoA epimerase / enoyl-CoA isomerase: fadB (L085_05690).
- (S)-3-Hydroxybutanoyl-CoA <=> Acetoacetyl-CoA. (S)-3-Hydroxybutanoyl-CoA + NAD+ <=> Acetoacetyl-CoA + NADH + H+ (R01975, EC 1.1.1.35). Catalysed by 3-hydroxyacyl-CoA dehydrogenase / enoyl-CoA hydratase / 3-hydroxybutyryl-CoA epimerase: fadJ; 3-hydroxyacyl-CoA dehydrogenase / enoyl-CoA hydratase / 3-hydroxybutyryl-CoA epimerase / enoyl-CoA isomerase: fadB.
- (S)-3-Hydroxybutanoyl-CoA <=> Acetoacetyl-CoA. (S)-3-Hydroxybutanoyl-CoA + NADP+ <=> Acetoacetyl-CoA + NADPH + H+ (R01976, EC 1.1.1.157). Catalysed by 3-hydroxybutyryl-CoA dehydrogenase: L085_01400, L085_13125, L085_19570.
- (S)-3-Hydroxybutanoyl-CoA <=> (R)-3-Hydroxybutanoyl-CoA (R03276, EC 5.1.2.3). Catalysed by 3-hydroxyacyl-CoA dehydrogenase / enoyl-CoA hydratase / 3-hydroxybutyryl-CoA epimerase: fadJ; 3-hydroxyacyl-CoA dehydrogenase / enoyl-CoA hydratase / 3-hydroxybutyryl-CoA epimerase / enoyl-CoA isomerase: fadB.
- Maleic acid <=> Fumarate (R01087, EC 5.2.1.1). Catalysed by maleate isomerase: L085_17130.
- meso-2,3-Butanediol <=> (R)-Acetoin. meso-2,3-Butanediol + NAD+ <=> (R)-Acetoin + NADH + H+ (R10505, EC 1.1.1.-). Catalysed by meso-butanediol dehydrogenase / (S,S)-butanediol dehydrogenase / diacetyl reductase: L085_18355.

[Compounds on the reference map, across all species]
Pyruvate; Acetyl-CoA; L-Glutamate; 2-Oxoglutarate; Succinate; Succinyl-CoA; Fumarate; Methanol; Butanoyl-CoA; Acetoacetate; Acetone; Succinate semialdehyde; Butanoic acid; Acetoacetyl-CoA; 4-Aminobutanoate; (S)-3-Hydroxy-3-methylglutaryl-CoA; (R)-Malate; Diacetyl; (R)-Acetoin; Crotonoyl-CoA; 4-Hydroxybutanoic acid; (R)-3-Hydroxybutanoate; (S)-3-Hydroxybutanoyl-CoA; Maleic acid; Butanal; (S)-Acetoin; Propan-2-ol; Vinylacetyl-CoA; Glutaconyl-1-CoA; Butanoylphosphate; 2-Hydroxyglutarate; (R,R)-Butane-2,3-diol; (S,S)-Butane-2,3-diol; 2-Hydroxyglutaryl-CoA; (R)-3-Hydroxybutanoyl-CoA; (R)-3-((R)-3-Hydroxybutanoyloxy)butanoate; (S)-2-Acetolactate; 1-Butanol; Poly-beta-hydroxybutyrate; 3-Butynoate; 3-Butyn-1-al; 3-Butyn-1-ol; 4-Hydroxybutyryl-CoA; Methyl acetate; meso-2,3-Butanediol; Propane; Butane

Name of this pathway: Butanoate metabolism - Serratia sp. FS14
KEGG pathway serf00650
Class: Metabolism > Carbohydrate metabolism

[Related pathways]
- Glycolysis / Gluconeogenesis; Citrate cycle (TCA cycle); Alanine, aspartate and glutamate metabolism; Arginine and proline metabolism; Pyruvate metabolism; Vitamin B6 metabolism
